R_gnavus (DriesClose/Validation-PaRMMoSaHN): pentose phosphate pathway (partial)
Organism: an organism or community that the file does not name
10 reactions and 2 genes.

1. D-Ribulose-5-phosphate 3-epimerase, EC 5.1.3.1
   D-Ribulose5-phosphate <-> D-Xylulose5-phosphate  (cytosol)
   Genes: BPNJPA_04385 or BPNJPA_15505

2. D-Fructose 6-phosphate:D-glyceraldehyde-3-phosphate glycolaldehyde transferase, EC 2.2.1.1
   D-fructose-6-phosphate + Glyceraldehyde3-phosphate <-> D-Xylulose5-phosphate + D-Erythrose4-phosphate  (cytosol)

3. Sedoheptulose-7-phosphate:D-glyceraldehyde-3-phosphate glycolaldehyde transferase, EC 2.2.1.1
   Glyceraldehyde3-phosphate + Sedoheptulose7-phosphate <-> ribose-5-phosphate + D-Xylulose5-phosphate  (cytosol)

4. sedoheptulose-7-phosphate:D-glyceraldehyde-3-phosphate glycolaldehydetransferase, EC 2.2.1.1
   ribose-5-phosphate + Aminofructose 6-phosphate <-> Sedoheptulose7-phosphate + Iminoerythrose 4-phosphate  (cytosol)

5. D-Sedoheptulose-7-phosphate:thiamin diphosphate glycolaldehydetransferase, EC 2.2.1.1
   TPP + Sedoheptulose7-phosphate <-> ribose-5-phosphate + 2-(1,2-Dihydroxyethyl)-TPP  (cytosol)

6. D-xylulose-5-phosphate:thiamin diphosphate glycolaldehydetransferase, EC 2.2.1.1
   TPP + D-Xylulose5-phosphate <-> Glyceraldehyde3-phosphate + 2-(1,2-Dihydroxyethyl)-TPP  (cytosol)

7. Sedoheptulose-7-phosphate:D-glyceraldehyde-3-phosphate glycolaldehyde transferase, EC 2.2.1.1
   Glyceraldehyde3-phosphate + Sedoheptulose7-phosphate <-> D-Xylulose5-phosphate + alpha-D-Ribose 5-phosphate  (cytosol)

8. beta-D-Fructose 6-phosphate:D-glyceraldehyde-3-phosphate glycolaldehyde transferase, EC 2.2.1.1
   Glyceraldehyde3-phosphate + 6-O-phosphonato-beta-D-fructofuranose <-> D-Xylulose5-phosphate + D-Erythrose4-phosphate  (cytosol)

9. sedoheptulose-7-phosphate:D-glyceraldehyde-3-phosphate glycolaldehydetransferase, EC 2.2.1.1
   Aminofructose 6-phosphate + alpha-D-Ribose 5-phosphate <-> Sedoheptulose7-phosphate + Iminoerythrose 4-phosphate  (cytosol)

10. D-Sedoheptulose-7-phosphate:thiamin diphosphate glycolaldehydetransferase, EC 2.2.1.1
   TPP + Sedoheptulose7-phosphate <-> 2-(1,2-Dihydroxyethyl)-TPP + alpha-D-Ribose 5-phosphate  (cytosol)